# Terpenoid backbone biosynthesis - Sphingomonas sp. LM7
KEGG pathway splm00900
Organism: Sphingomonas sp. LM7 (Prokaryotes > Bacteria > Alphaproteobacteria > Sphingomonas)
Projected from a reference pathway through KEGG orthologs, so not all of it need apply to this organism.
Class: Metabolism > Metabolism of terpenoids and polyketides

C5 isoprenoid biosynthesis, non-mevalonate pathway (module M00096, partly present):
Step 1: D-Glyceraldehyde 3-phosphate + Pyruvate <=> 1-Deoxy-D-xylulose 5-phosphate. Pyruvate + D-Glyceraldehyde 3-phosphate <=> 1-Deoxy-D-xylulose 5-phosphate + CO2 (R05636, EC 2.2.1.7). Catalysed by 1-deoxy-D-xylulose-5-phosphate synthase: BXU08_09240.
Step 2: 1-Deoxy-D-xylulose 5-phosphate => 2-C-Methyl-D-erythritol 4-phosphate. 2-C-Methyl-D-erythritol 4-phosphate + NADP+ <=> 1-Deoxy-D-xylulose 5-phosphate + NADPH + H+ (R05688, EC 1.1.1.267). Catalysed by 1-deoxy-D-xylulose-5-phosphate reductoisomerase: BXU08_05605.
Step 3: 2-C-Methyl-D-erythritol 4-phosphate => 4-(Cytidine 5'-diphospho)-2-C-methyl-D-erythritol. 2-C-Methyl-D-erythritol 4-phosphate + CTP <=> 4-(Cytidine 5'-diphospho)-2-C-methyl-D-erythritol + Diphosphate (R05633, EC 2.7.7.60). Catalysed by 2-C-methyl-D-erythritol 4-phosphate cytidylyltransferase / 2-C-methyl-D-erythritol 2,4-cyclodiphosphate synthase: ispDF (BXU08_04870).
Step 4: 4-(Cytidine 5'-diphospho)-2-C-methyl-D-erythritol => 2-Phospho-4-(cytidine 5'-diphospho)-2-C-methyl-D-erythritol. 4-(Cytidine 5'-diphospho)-2-C-methyl-D-erythritol + ATP <=> 2-Phospho-4-(cytidine 5'-diphospho)-2-C-methyl-D-erythritol + ADP (R05634, EC 2.7.1.148). Catalysed by 4-diphosphocytidyl-2-C-methyl-D-erythritol kinase: BXU08_05725.
Step 5: 2-Phospho-4-(cytidine 5'-diphospho)-2-C-methyl-D-erythritol => 2-C-Methyl-D-erythritol 2,4-cyclodiphosphate. 2-Phospho-4-(cytidine 5'-diphospho)-2-C-methyl-D-erythritol <=> 2-C-Methyl-D-erythritol 2,4-cyclodiphosphate + CMP (R05637, EC 4.6.1.12). Catalysed by 2-C-methyl-D-erythritol 4-phosphate cytidylyltransferase / 2-C-methyl-D-erythritol 2,4-cyclodiphosphate synthase: ispDF.
Step 6: 2-C-Methyl-D-erythritol 2,4-cyclodiphosphate => 1-Hydroxy-2-methyl-2-butenyl 4-diphosphate. 2-C-Methyl-D-erythritol 2,4-cyclodiphosphate + 2 Reduced ferredoxin <=> 1-Hydroxy-2-methyl-2-butenyl 4-diphosphate + H2O + 2 Oxidized ferredoxin (R08689, EC 1.17.7.1). Catalysed by (E)-4-hydroxy-3-methylbut-2-enyl-diphosphate synthase: BXU08_10510. Alternatively: 1-Hydroxy-2-methyl-2-butenyl 4-diphosphate + H2O + Oxidized flavodoxin <=> 2-C-Methyl-D-erythritol 2,4-cyclodiphosphate + Reduced flavodoxin (R10859, EC 1.17.7.3). Catalysed by (E)-4-hydroxy-3-methylbut-2-enyl-diphosphate synthase: BXU08_10510.
Step 7: 1-Hydroxy-2-methyl-2-butenyl 4-diphosphate => Isopentenyl diphosphate. 1-Hydroxy-2-methyl-2-butenyl 4-diphosphate + 2 Reduced ferredoxin + 2 H+ <=> Isopentenyl diphosphate + 2 Oxidized ferredoxin + H2O (R05884, EC 1.17.7.4). Catalysed by 4-hydroxy-3-methylbut-2-en-1-yl diphosphate reductase: BXU08_08975.
Step 8: Isopentenyl diphosphate <=> Dimethylallyl diphosphate. Reaction R01123. No gene is listed for this step.

C10-C20 isoprenoid biosynthesis, bacteria (module M00364, partly present):
Step 1: Dimethylallyl diphosphate + Isopentenyl diphosphate => Geranyl diphosphate. Dimethylallyl diphosphate + Isopentenyl diphosphate <=> Diphosphate + Geranyl diphosphate (R01658, EC 2.5.1.1). Catalysed by farnesyl diphosphate synthase: BXU08_13005.
Step 2: Geranyl diphosphate + Isopentenyl diphosphate => trans,trans-Farnesyl diphosphate. Geranyl diphosphate + Isopentenyl diphosphate <=> Diphosphate + trans,trans-Farnesyl diphosphate (R02003, EC 2.5.1.10). Catalysed by farnesyl diphosphate synthase: BXU08_13005.
Step 3: trans,trans-Farnesyl diphosphate + Isopentenyl diphosphate => Geranylgeranyl diphosphate. Reaction R02061. No gene is listed for this step.

Further reactions:
* Acetyl-CoA <=> Acetoacetyl-CoA. 2 Acetyl-CoA <=> CoA + Acetoacetyl-CoA (R00238, EC 2.3.1.16, 2.3.1.9). Catalysed by acetyl-CoA C-acetyltransferase: BXU08_02560, BXU08_17710, BXU08_08850, BXU08_14595.
* 1-Hydroxy-2-methyl-2-butenyl 4-diphosphate => Dimethylallyl diphosphate. Dimethylallyl diphosphate + 2 Oxidized ferredoxin + H2O <=> 1-Hydroxy-2-methyl-2-butenyl 4-diphosphate + 2 Reduced ferredoxin + 2 H+ (R08210, EC 1.17.7.4). Catalysed by 4-hydroxy-3-methylbut-2-en-1-yl diphosphate reductase: BXU08_08975.
* trans,trans-Farnesyl diphosphate => di-trans,poly-cis-Undecaprenyl diphosphate. trans,trans-Farnesyl diphosphate + 8 Isopentenyl diphosphate <=> di-trans,poly-cis-Undecaprenyl diphosphate + 8 Diphosphate (R06447, EC 2.5.1.31). Catalysed by undecaprenyl diphosphate synthase: BXU08_05615.
* trans,trans-Farnesyl diphosphate => all-trans-Octaprenyl diphosphate. trans,trans-Farnesyl diphosphate + 5 Isopentenyl diphosphate <=> all-trans-Octaprenyl diphosphate + 5 Diphosphate (R09248, EC 2.5.1.90). Catalysed by octaprenyl-diphosphate synthase: BXU08_15860.
